AGORA 1.03 Bacteroides dorei DSM 17855: Glycolysis/gluconeogenesis
Organism: Bacteroides dorei DSM 17855
25 reactions and 37 genes.

reaction | equation | compartment | EC | gene rule | PMID
Acetyl Coenzyme A Synthetase | acetate + ATP + CoA => Acetyl-CoA + AMP + Diphosphate | cytosol | 6.2.1.1 | 483217.6.peg.4114 | -
pyruvate dehydrogenase (dihydrolipoamide) reversible | S-Acetyldihydrolipoamide + CoA <=> Acetyl-CoA + dihydrolipoamide | cytosol | 2.3.1.12, 2.3.1.168 | 483217.6.peg.3253 | -
pyruvate dehydrogenase (dihydrolipoamide dehydrogenase) | dihydrolipoamide + NAD+ => H+ + lipoamide + NADH | cytosol | - | 483217.6.peg.2049 or 483217.6.peg.3251 | -
pyruvate dehydrogenase (lipoamide) | H+ + lipoamide + pyruvate => S-Acetyldihydrolipoamide + CO2 | cytosol | 1.2.4.1 | - | -
alcohol dehydrogenase (ethanol) | ethanol + NAD+ <=> acetaldehyde + H+ + NADH | cytosol | 1.1.1.1, 1.1.1.71 | (483217.6.peg.1322 and 483217.6.peg.1326) or (483217.6.peg.3113 and 483217.6.peg.3114) or 483217.6.peg.4185 | -
Enolase | D-Glycerate 2-phosphate <=> H2O + Phosphoenolpyruvate | cytosol | 4.2.1.11 | 483217.6.peg.3913 or 483217.6.peg.4275 | -
Pyruvate Kinase | ADP + H+ + Phosphoenolpyruvate => ATP + pyruvate | cytosol | 2.7.1.40 | 483217.6.peg.4318 | -
Pyruvate,phosphate dikinase. | ATP + phosphate + pyruvate => AMP + H+ + Phosphoenolpyruvate + Diphosphate | cytosol | 2.7.9.1 | 483217.6.peg.2356 | -
aldose 1-epimerase (glucose), reversible | beta D-glucose <=> D-glucose | cytosol | - | 483217.6.peg.1375 or 483217.6.peg.3350 or (483217.6.peg.3466 and 483217.6.peg.3469) or 483217.6.peg.4170 | -
Hexokinase (D-Glucose:ATP) | ATP + D-glucose => ADP + D-Glucose 6-phosphate + H+ | cytosol | 2.7.1.1, 2.7.1.2 | 483217.6.peg.364 | -
alpha-D-Glucose 6-phosphate ketol-isomerase | D-Glucose 6-phosphate <=> beta-D-glucose 6-phosphate | cytosol | 5.1.3.15, 5.3.1.9 | 483217.6.peg.666 | -
beta-D-Glucose 6-phosphate ketol-isomerase | beta-D-glucose 6-phosphate <=> D-Fructose 6-phosphate | cytosol | 5.3.1.9 | 483217.6.peg.666 | -
Phosphofructokinase | ATP + D-Fructose 6-phosphate => ADP + D-Fructose 1,6-bisphosphate + H+ | cytosol | 2.7.1.11 | 483217.6.peg.1908 or 483217.6.peg.2687 or 483217.6.peg.2728 or 483217.6.peg.3854 | -
Fructose-Bisphosphate Aldolase | D-Fructose 1,6-bisphosphate <=> Dihydroxyacetone phosphate + Glyceraldehyde 3-phosphate | cytosol | 4.1.2.13 | 483217.6.peg.263 or 483217.6.peg.2774 or 483217.6.peg.3850 | -
Triose-Phosphate Isomerase | Dihydroxyacetone phosphate <=> Glyceraldehyde 3-phosphate | cytosol | 5.3.1.1 | 483217.6.peg.1161 | -
Glyceraldehyde-3-Phosphate Dehydrogenase | Glyceraldehyde 3-phosphate + NAD+ + phosphate <=> 3-Phospho-D-glyceroyl phosphate + H+ + NADH | cytosol | 1.2.1.12, 1.2.1.59 | 483217.6.peg.1413 | -
Phosphoglycerate Kinase | 3-Phospho-D-glycerate + ATP <=> 3-Phospho-D-glyceroyl phosphate + ADP | cytosol | 2.7.2.3 | 483217.6.peg.3333 | -
Fructose-Bisphosphatase | D-Fructose 1,6-bisphosphate + H2O => D-Fructose 6-phosphate + phosphate | cytosol | 3.1.3.11 | 483217.6.peg.3003 | -
Pyrophosphate--fructose 6-phosphate 1-phosphotransferase, beta subunit (EC 2.7.1.90) | D-Fructose 6-phosphate + Diphosphate => D-Fructose 1,6-bisphosphate + H+ + phosphate | cytosol | - | 483217.6.peg.3436 | -
Glucose-6-Phosphate Isomerase | D-Glucose 6-phosphate <=> D-Fructose 6-phosphate | cytosol | 5.3.1.9 | 483217.6.peg.666 | -
phosphoglucomutase | beta D-Glucose 1-phosphate <=> beta-D-glucose 6-phosphate | cytosol | - | 483217.6.peg.665 | -
Phosphoglucomutase | D-Glucose 1-phosphate <=> D-Glucose 6-phosphate | cytosol | 5.4.2.2, 5.4.2.5, 5.4.2.8 | 483217.6.peg.1200 | -
ATPD-glucose 6-phosphotransferase | ATP + beta D-glucose => ADP + beta-D-glucose 6-phosphate + H+ | cytosol | - | 483217.6.peg.364 | -
Phosphofructokinase | ATP + D-Tagatose 6-phosphate => ADP + H+ + D-Tagatose 1,6-biphosphate | cytosol | 2.7.1.11, 2.7.1.144, 2.7.1.56 | 483217.6.peg.1908 or 483217.6.peg.2687 or 483217.6.peg.2728 or 483217.6.peg.3854 | -
Phosphoglycerate Mutase | D-Glycerate 2-phosphate <=> 3-Phospho-D-glycerate | cytosol | 5.4.2.1, 5.4.2.11, 5.4.2.12 | 483217.6.peg.1643 or 483217.6.peg.2773 or 483217.6.peg.3851 | -